One subsystem of 12918_2017_441_MOESM3_ESM (jcapels/boimmg), a genome-scale metabolic model of an organism or community that the file does not name: 36 reactions and 30 genes.

reaction | equation | compartment | EC | gene rule | PMID
alcohol dehydrogenase | Ethanol + PQQ (Pyrroloquinoline-quinone) oxidized form → Acetaldehyde + H+ + PQQ (pyrroloquinoline-quinone) reduced form | peroxisome | - | NSV4U000563.m.14988 | -
Pyrroloquinoline-quinone maintenance | H+ + PQQ (Pyrroloquinoline-quinone) oxidized form ⇌ PQQ (pyrroloquinoline-quinone) reduced form | peroxisome | - | - | -
fructose-bisphosphate aldolase, mitochondria | beta-D-Fructose 1,6-bisphosphate ⇌ Dihydroxyacetone phosphate + D-glyceraldehyde 3-phosphate | mitochondrion | 4.1.2.13 | evm.model.NODE_9244_length_11685_cov_35.430122.3 or NSV4U003311.m.19789 | -
glyceraldehyde 3-phosphate dehydrogenase (NAD), mitochondria | D-glyceraldehyde 3-phosphate + Nicotinamide adenine dinucleotide + Phosphate ⇌ 3-Phospho-D-glyceroyl phosphate + H+ + Nicotinamide adenine dinucleotide - reduced | mitochondrion | 1.2.1.12, 1.2.1.59 | evm.model.NODE_11673_length_70417_cov_31.278229.6 or NSV4U001361.m.16533 | -
phosphoglycerate kinase, mitochondrial | 3-Phospho-D-glyceroyl phosphate + ADP ⇌ 3-Phospho-D-glycerate + ATP | mitochondrion | 2.7.2.3 | - | -
phosphoglycerate mutase, mitochondria | 3-Phospho-D-glycerate ⇌ D-Glycerate 2-phosphate | mitochondrion | 5.4.2.1, 5.4.2.11, 5.4.2.12 | NSV4U013699.m.32235 or NSV4U007703.m.25969 or NSV4U011773.m.30591 | -
enolase, mitochondria | D-Glycerate 2-phosphate ⇌ H2O + Phosphoenolpyruvate | mitochondrion | 4.2.1.11 | evm.model.NODE_4090_length_47962_cov_26.527418.8 or evm.model.NODE_16872_length_109993_cov_22.762920.13 | -
pyruvate kinase, mitochondrial | ADP + H+ + Phosphoenolpyruvate → ATP + Pyruvate | mitochondrion | 2.7.1.40 | evm.model.NODE_1518_length_14276_cov_25.418045.3 | -
Glucokinase/hexokinase (glc-A) | ATP + alpha-D-glucose → ADP + alpha-D-glucose 6 phosphate + H+ | cytoplasm | 2.7.1.1, 2.7.1.2 | evm.model.NODE_21776_length_102605_cov_24.467833.12 | -
Glucose-6-phosphate isomerase | alpha-D-glucose 6 phosphate ⇌ beta-D-glucose 6-phosphate | cytoplasm | 5.1.3.15, 5.3.1.9 | evm.model.NODE_612_length_19930_cov_53.298798.1 or NSV4U000743.m.15367 or NSV4U000135.m.14067 | -
glucose-6-phosphate isomerase (g6p-B) | beta-D-glucose 6-phosphate ⇌ beta-D-Fructose 6-phosphate | cytoplasm | - | evm.model.NODE_612_length_19930_cov_53.298798.1 or NSV4U000743.m.15367 or NSV4U000135.m.14067 | -
glucose-6-phosphate isomerase (g6p-A) | alpha-D-glucose 6 phosphate ⇌ beta-D-Fructose 6-phosphate | cytoplasm | 5.3.1.9 | evm.model.NODE_612_length_19930_cov_53.298798.1 or NSV4U000743.m.15367 or NSV4U000135.m.14067 | -
phosphoglucomutase | D-Glucose 1-phosphate ⇌ alpha-D-glucose 6 phosphate | cytoplasm | 5.4.2.2, 5.4.2.5 | NSV4U001976.m.17620 or evm.model.NODE_9573_length_63558_cov_31.496885.2 | -
Glucokinase/hexokinase, chloroplast (glc-A) | ATP + alpha-D-glucose → ADP + alpha-D-glucose 6 phosphate + H+ | H | 2.7.1.1, 2.7.1.2 | evm.model.NODE_21776_length_102605_cov_24.467833.12 | -
glucose-6-phosphate isomerase, chloroplast | alpha-D-glucose 6 phosphate ⇌ beta-D-glucose 6-phosphate | H | 5.1.3.15, 5.3.1.9 | evm.model.NODE_612_length_19930_cov_53.298798.1 or NSV4U000743.m.15367 or NSV4U000135.m.14067 | -
glucose-6-phosphate isomerase, chloroplast (g6p-B) | beta-D-glucose 6-phosphate ⇌ beta-D-Fructose 6-phosphate | H | 5.3.1.9 | evm.model.NODE_612_length_19930_cov_53.298798.1 or NSV4U000743.m.15367 or NSV4U000135.m.14067 | -
phosphofructokinase | ATP + beta-D-Fructose 6-phosphate → ADP + beta-D-Fructose 1,6-bisphosphate + H+ | H | 2.7.1.11 | evm.model.NODE_5867_length_20290_cov_36.061852.5 | - Closed in the default model.
fructose-bisphosphate aldolase | beta-D-Fructose 1,6-bisphosphate ⇌ Dihydroxyacetone phosphate + D-glyceraldehyde 3-phosphate | H | 4.1.2.13 | NSV4U004492.m.21528 or NSV4U003311.m.19789 | - Closed in the default model.
triosephosphate isomerase | Dihydroxyacetone phosphate ⇌ D-glyceraldehyde 3-phosphate | H | 5.3.1.1 | evm.model.NODE_14507_length_122425_cov_25.969965.35 | -
glyceraldehyde 3-phosphate dehydrogenase (NAD) | D-glyceraldehyde 3-phosphate + Nicotinamide adenine dinucleotide + Phosphate ⇌ 3-Phospho-D-glyceroyl phosphate + H+ + Nicotinamide adenine dinucleotide - reduced | H | 1.2.1.12, 1.2.1.59 | evm.model.NODE_11673_length_70417_cov_31.278229.5 | -
phosphoglycerate kinase, chloroplast | 3-Phospho-D-glyceroyl phosphate + ADP ⇌ 3-Phospho-D-glycerate + ATP | H | 2.7.2.3 | evm.model.NODE_4591_length_67890_cov_35.572189.13 or NSV4U003916.m.20735 or evm.model.NODE_12007_length_9317_cov_45.658474.2 | -
glucose-6-phosphate isomerase, chloroplast (g6p-A) | alpha-D-glucose 6 phosphate ⇌ beta-D-Fructose 6-phosphate | H | 5.3.1.9 | evm.model.NODE_612_length_19930_cov_53.298798.1 or NSV4U000743.m.15367 or NSV4U000135.m.14067 | -
phosphoglucomutase, chloroplast | D-Glucose 1-phosphate ⇌ alpha-D-glucose 6 phosphate | H | 5.4.2.2, 5.4.2.5 | NSV4U001976.m.17620 or evm.model.NODE_9573_length_63558_cov_31.496885.2 | -
Glucokinase/hexokinase (glc-B) | ATP + beta-D-glucose → ADP + beta-D-glucose 6-phosphate + H+ | cytoplasm | - | evm.model.NODE_21776_length_102605_cov_24.467833.12 | -
Glucokinase/hexokinase, chloroplast (glc-B) | ATP + beta-D-glucose → ADP + beta-D-glucose 6-phosphate + H+ | H | - | evm.model.NODE_21776_length_102605_cov_24.467833.12 | -
phosphoglycerate mutase | 3-Phospho-D-glycerate ⇌ D-Glycerate 2-phosphate | cytoplasm | 5.4.2.1, 5.4.2.11, 5.4.2.12 | NSV4U013699.m.32235 or NSV4U007703.m.25969 or NSV4U011773.m.30591 | -
enolase | D-Glycerate 2-phosphate ⇌ H2O + Phosphoenolpyruvate | cytoplasm | 4.2.1.11 | evm.model.NODE_4090_length_47962_cov_26.527418.8 or evm.model.NODE_16872_length_109993_cov_22.762920.13 | -
pyruvate kinase | ADP + H+ + Phosphoenolpyruvate → ATP + Pyruvate | cytoplasm | 2.7.1.40 | evm.model.NODE_1518_length_14276_cov_25.418045.3 | -
pyruvate dehydrogenase (dihydrolipoamide acetyltransferase), chloroplast | S-Acetyldihydrolipoamide + Coenzyme A ⇌ Acetyl-CoA + Dihydrolipoamide | H | 2.3.1.12, 2.3.1.168 | evm.model.NODE_7767_length_6036_cov_51.332172.1 | -
dihydrolipoamide dehydrogenase (E3), chloroplast | Dihydrolipoamide + Nicotinamide adenine dinucleotide ⇌ H+ + Lipoamide + Nicotinamide adenine dinucleotide - reduced | H | 1.8.1, 1.8.1.4 | evm.model.NODE_5111_length_67305_cov_25.220356.2 | -
pyruvate dehydrogenase (dihydrolipoamide acetyltransferase) | S-Acetyldihydrolipoamide + Coenzyme A ⇌ Acetyl-CoA + Dihydrolipoamide | mitochondrion | 2.3.1.12, 2.3.1.168 | evm.model.NODE_2041_length_15149_cov_35.038090.3 | -
dihydrolipoamide dehydrogenase (E3), mitochondrial | Dihydrolipoamide + Nicotinamide adenine dinucleotide ⇌ H+ + Lipoamide + Nicotinamide adenine dinucleotide - reduced | mitochondrion | - | evm.model.NODE_16842_length_36323_cov_29.804449.13 | -
phosphoglycerate kinase | 3-Phospho-D-glycerate + ATP ⇌ 3-Phospho-D-glyceroyl phosphate + ADP | cytoplasm | 2.7.2.3 | NSV4U003916.m.20735 | -
glyceraldehyde-3-phosphate dehydrogenase (phosphorylating) | 3-Phospho-D-glyceroyl phosphate + H+ + Nicotinamide adenine dinucleotide - reduced → D-glyceraldehyde 3-phosphate + Nicotinamide adenine dinucleotide + Phosphate | cytoplasm | - | NSV4U011980.m.30791 | -
pyruvate dehydrogenase (acetyl-transferring) | H+ + Pyruvate + Thiamine diphosphate → 2-(alpha-Hydroxyethyl)thiamine diphosphate + CO2 | H | 1.2.4.1, 2.2.1.6, 4.1.1.1 | evm.model.NODE_3714_length_41776_cov_46.734798.8 | -
Pyruvate decarboxylase, chloroplast | 2-(alpha-Hydroxyethyl)thiamine diphosphate → Acetaldehyde + Thiamine diphosphate | H | 4.1.1.1 | - | -

Genes: NSV4U000563.m.14988, evm.model.NODE_4090_length_47962_cov_26.527418.8, evm.model.NODE_16872_length_109993_cov_22.762920.13, NSV4U004492.m.21528, NSV4U003311.m.19789, evm.model.NODE_9244_length_11685_cov_35.430122.3, evm.model.NODE_612_length_19930_cov_53.298798.1, NSV4U000743.m.15367, NSV4U000135.m.14067, evm.model.NODE_11673_length_70417_cov_31.278229.5, NSV4U011980.m.30791, evm.model.NODE_11673_length_70417_cov_31.278229.6, NSV4U001361.m.16533, evm.model.NODE_21776_length_102605_cov_24.467833.12, evm.model.NODE_5867_length_20290_cov_36.061852.5, NSV4U001976.m.17620, evm.model.NODE_9573_length_63558_cov_31.496885.2, NSV4U013699.m.32235, NSV4U007703.m.25969, NSV4U011773.m.30591, evm.model.NODE_3714_length_41776_cov_46.734798.8, evm.model.NODE_7767_length_6036_cov_51.332172.1, evm.model.NODE_2041_length_15149_cov_35.038090.3, evm.model.NODE_5111_length_67305_cov_25.220356.2, evm.model.NODE_4591_length_67890_cov_35.572189.13, NSV4U003916.m.20735, evm.model.NODE_12007_length_9317_cov_45.658474.2, evm.model.NODE_1518_length_14276_cov_25.418045.3, evm.model.NODE_14507_length_122425_cov_25.969965.35, evm.model.NODE_16842_length_36323_cov_29.804449.13

Subsystem: Glycolysis / Gluconeogenesis